AGORA2 Escherichia coli KTE45: Histidine metabolism
Organism: Escherichia coli KTE45
16 reactions and 19 genes.

1. ATP phosphoribosyltransferase (ATPPRT), EC 2.4.2.17
   ATP + 5-Phospho-alpha-D-ribose 1-diphosphate -> Diphosphate + 1-(5-Phosphoribosyl)-ATP  (cytosol)
   Genes: 1169362.3.2682_1.peg

2. phosphoribosyl-ATP pyrophosphatase (PRATPP), EC 3.6.1.31
   H2O + 1-(5-Phosphoribosyl)-ATP -> H+ + Diphosphate + 1-(5-Phosphoribosyl)-AMP  (cytosol)
   Genes: 1169362.3.2689_5_4.peg

3. phosphoribosyl-AMP cyclohydrolase (PRAMPC), EC 3.5.4.19
   H2O + 1-(5-Phosphoribosyl)-AMP -> 1-(5-Phosphoribosyl)-5-[(5-phosphoribosylamino)methylideneamino]imidazole-4-carboxamide  (cytosol)
   Genes: 1169362.3.2689_5_4.peg

4. 1-(5-phosphoribosyl)-5-[(5-phosphoribosylamino)methylideneamino)imidazole-4-carboxamide isomerase (PRMICI), EC 5.3.1.16
   1-(5-Phosphoribosyl)-5-[(5-phosphoribosylamino)methylideneamino]imidazole-4-carboxamide <-> 5-[(5-phospho-1-deoxyribulos-1-ylamino)methylideneamino]-1-(5-phosphoribosyl)imidazole-4-carboxamide  (cytosol)
   Genes: 1169362.3.2687_6.peg

5. Imidazole-glycerol-3-phosphate synthase (IG3PS), EC 2.4.2.-
   L-glutamine + 5-[(5-phospho-1-deoxyribulos-1-ylamino)methylideneamino]-1-(5-phosphoribosyl)imidazole-4-carboxamide -> 5-Amino-1-(5-Phospho-D-ribosyl)imidazole-4-carboxamide + D-erythro-1-(Imidazol-4-yl)glycerol 3-phosphate + L-glutamate + H+  (cytosol)
   Genes: 1169362.3.2686_7.peg

6. imidazoleglycerol-phosphate dehydratase (IGPDH), EC 4.2.1.19
   D-erythro-1-(Imidazol-4-yl)glycerol 3-phosphate -> H2O + 3-(Imidazol-4-yl)-2-oxopropyl phosphate  (cytosol)
   Genes: 1169362.3.2685_11_8.peg

7. Histidinol-phosphate aminotransferase (EC 2.6.1.9) (HSTPTr)
   2-Oxoglutarate + L-Histidinol phosphate <-> L-glutamate + 3-(Imidazol-4-yl)-2-oxopropyl phosphate  (cytosol)
   Genes: 1169362.3.2684_9.peg

8. formimidoylglutamase (FGLU), EC 3.5.3.8
   N-Formimidoyl-L-glutamate + H2O + H+ -> Formamide + L-glutamate  (cytosol)
   Genes: WGK_RS21875

9. histidinol-phosphatase (HISTP), EC 3.1.3.15
   H2O + L-Histidinol phosphate -> L-Histidinol + phosphate  (cytosol)
   Genes: 1169362.3.2685_11_8.peg

10. histidinol dehydrogenase (HISTD), EC 1.1.1.23
   H2O + L-Histidinol + 2 NAD+ -> 3 H+ + L-histidine + 2 NADH  (cytosol)
   Genes: 1169362.3.2683_15.peg

11. Histidine Decarboxylase (HISDC), EC 4.1.1.22, 4.1.1.28
   H+ + L-histidine -> CO2 + Histamine  (cytosol)
   Genes: WP_001005575.1 or WGK_RS00085

12. L-histidinol:NAD+ oxidoreductase (HISTDOX)
   L-Histidinol + NAD+ <-> H+ + L-Histidinal + NADH  (cytosol)
   Genes: (WP_001441994.1 or WGK_RS09935) or (WGK_RS09935 or WP_001441994.1)

13. L-histidinal:NAD+ oxidoreductase (HISTLOX)
   H2O + L-Histidinal + NAD+ -> 2 H+ + L-histidine + NADH  (cytosol)
   Genes: (WP_001441994.1 or WGK_RS09935) or (WGK_RS09935 or WP_001441994.1)

14. Imidazole Acetaldeyde Dehydrogenase (IMACTD), EC 1.2.1.3
   H2O + imidazole-4-acetaldehyde + NAD+ -> 2 H+ + imidazol-4-ylacetate + NADH  (cytosol)
   Genes: WP_001065568.1 or WP_000153502.1 or WP_000115925.1 or WP_000183974.1 or WP_001075694.1

15. iad[c] amidohydrolase (INHINDH), EC 3.5.1.4
   H2O + Indole-3-acetamide -> indole-3-acetate + Ammonium  (cytosol)
   Genes: WGK_RS18680

16. N-Formyl-L-aspartate amidohydrolase (NFASPAH)
   H2O + N-Formyl-L-aspartate <-> L-aspartate + Formate  (cytosol)
   Genes: WGK_RS11455